A KEGG organism pathway
Organism: Laceyella sacchari (Prokaryotes > Bacteria > Bacilli > Laceyella) (part 1 of 7)
Projected from a reference pathway through KEGG orthologs, so not all of it need apply to this organism.

Reaction sequence 1:
Step 1: Acetyl-[acyl-carrier protein] + Malonyl-[acyl-carrier protein] <=> Acetoacetyl-[acp]. Acetyl-[acyl-carrier protein] + Malonyl-[acyl-carrier protein] <=> Acetoacetyl-[acp] + CO2 + Acyl-carrier protein (R04355, EC 2.3.1.179). Catalysed by 3-oxoacyl-[acyl-carrier-protein] synthase II: fabF (C1X05_10850).
Step 2: Acetoacetyl-[acp] <=> (3R)-3-Hydroxybutanoyl-[acyl-carrier protein]. (3R)-3-Hydroxybutanoyl-[acyl-carrier protein] + NADP+ <=> Acetoacetyl-[acp] + NADPH + H+ (R04533, EC 1.1.1.100). Catalysed by 3-oxoacyl-[acyl-carrier protein] reductase: fabG (C1X05_03110), C1X05_08070, C1X05_09625, C1X05_10860.
Step 3: (3R)-3-Hydroxybutanoyl-[acyl-carrier protein] <=> But-2-enoyl-[acyl-carrier protein]. (3R)-3-Hydroxybutanoyl-[acyl-carrier protein] <=> But-2-enoyl-[acyl-carrier protein] + H2O (R04428, EC 4.2.1.59). Catalysed by 3-hydroxyacyl-[acyl-carrier-protein] dehydratase: fabZ (C1X05_16025).
Step 4: But-2-enoyl-[acyl-carrier protein] <=> Butyryl-[acp]. Butyryl-[acp] + NAD+ <=> But-2-enoyl-[acyl-carrier protein] + NADH + H+ (R04429, EC 1.3.1.9). Catalysed by enoyl-[acyl-carrier protein] reductase / trans-2-enoyl-CoA reductase (NAD+): C1X05_11410.
Step 5: Butyryl-[acp] + Malonyl-[acyl-carrier protein] <=> 3-Oxohexanoyl-[acp]. Butyryl-[acp] + Malonyl-[acyl-carrier protein] <=> 3-Oxohexanoyl-[acp] + CO2 + Acyl-carrier protein (R04952, EC 2.3.1.179). Catalysed by 3-oxoacyl-[acyl-carrier-protein] synthase II: fabF.
Step 6: 3-Oxohexanoyl-[acp] <=> (3R)-3-Hydroxyhexanoyl-[acyl-carrier protein]. (3R)-3-Hydroxyhexanoyl-[acyl-carrier protein] + NADP+ <=> 3-Oxohexanoyl-[acp] + NADPH + H+ (R04953, EC 1.1.1.100). Catalysed by 3-oxoacyl-[acyl-carrier protein] reductase: fabG, C1X05_08070, C1X05_09625, C1X05_10860.
Step 7: (3R)-3-Hydroxyhexanoyl-[acyl-carrier protein] <=> trans-Hex-2-enoyl-[acp]. (3R)-3-Hydroxyhexanoyl-[acyl-carrier protein] <=> trans-Hex-2-enoyl-[acp] + H2O (R04954, EC 4.2.1.59). Catalysed by 3-hydroxyacyl-[acyl-carrier-protein] dehydratase: fabZ.
Step 8: trans-Hex-2-enoyl-[acp] <=> Hexanoyl-[acp]. Hexanoyl-[acp] + NAD+ <=> trans-Hex-2-enoyl-[acp] + NADH + H+ (R04955, EC 1.3.1.9). Catalysed by enoyl-[acyl-carrier protein] reductase / trans-2-enoyl-CoA reductase (NAD+): C1X05_11410.
Step 9: Hexanoyl-[acp] + Malonyl-[acyl-carrier protein] <=> 3-Oxooctanoyl-[acp]. Hexanoyl-[acp] + Malonyl-[acyl-carrier protein] <=> 3-Oxooctanoyl-[acp] + CO2 + Acyl-carrier protein (R04957, EC 2.3.1.179). Catalysed by 3-oxoacyl-[acyl-carrier-protein] synthase II: fabF.
Step 10: 3-Oxooctanoyl-[acp] <=> (3R)-3-Hydroxyoctanoyl-[acyl-carrier protein]. (3R)-3-Hydroxyoctanoyl-[acyl-carrier protein] + NADP+ <=> 3-Oxooctanoyl-[acp] + NADPH + H+ (R04536, EC 1.1.1.100). Catalysed by 3-oxoacyl-[acyl-carrier protein] reductase: fabG, C1X05_08070, C1X05_09625, C1X05_10860.
Step 11: (3R)-3-Hydroxyoctanoyl-[acyl-carrier protein] <=> trans-Oct-2-enoyl-[acp]. (3R)-3-Hydroxyoctanoyl-[acyl-carrier protein] <=> trans-Oct-2-enoyl-[acp] + H2O (R04537, EC 4.2.1.59). Catalysed by 3-hydroxyacyl-[acyl-carrier-protein] dehydratase: fabZ.
Step 12: trans-Oct-2-enoyl-[acp] <=> Octanoyl-[acp]. Octanoyl-[acp] + NAD+ <=> trans-Oct-2-enoyl-[acp] + NADH + H+ (R04958, EC 1.3.1.9). Catalysed by enoyl-[acyl-carrier protein] reductase / trans-2-enoyl-CoA reductase (NAD+): C1X05_11410.
Step 13: Octanoyl-[acp] + Malonyl-[acyl-carrier protein] <=> 3-Oxodecanoyl-[acp]. Octanoyl-[acp] + Malonyl-[acyl-carrier protein] <=> 3-Oxodecanoyl-[acp] + CO2 + Acyl-carrier protein (R04960, EC 2.3.1.179). Catalysed by 3-oxoacyl-[acyl-carrier-protein] synthase II: fabF.
Step 14: 3-Oxodecanoyl-[acp] <=> (3R)-3-Hydroxydecanoyl-[acyl-carrier protein]. (3R)-3-Hydroxydecanoyl-[acyl-carrier protein] + NADP+ <=> 3-Oxodecanoyl-[acp] + NADPH (R04534, EC 1.1.1.100). Catalysed by 3-oxoacyl-[acyl-carrier protein] reductase: fabG, C1X05_08070, C1X05_09625, C1X05_10860.
Step 15: (3R)-3-Hydroxydecanoyl-[acyl-carrier protein] <=> trans-Dec-2-enoyl-[acp]. (3R)-3-Hydroxydecanoyl-[acyl-carrier protein] <=> trans-Dec-2-enoyl-[acp] + H2O (R04535, EC 4.2.1.59). Catalysed by 3-hydroxyacyl-[acyl-carrier-protein] dehydratase: fabZ.
Step 16: trans-Dec-2-enoyl-[acp] <=> Decanoyl-[acp]. Decanoyl-[acp] + NAD+ <=> trans-Dec-2-enoyl-[acp] + NADH + H+ (R04961, EC 1.3.1.9). Catalysed by enoyl-[acyl-carrier protein] reductase / trans-2-enoyl-CoA reductase (NAD+): C1X05_11410.
Step 17: Decanoyl-[acp] + Malonyl-[acyl-carrier protein] <=> 3-Oxododecanoyl-[acp]. Decanoyl-[acp] + Malonyl-[acyl-carrier protein] <=> 3-Oxododecanoyl-[acp] + CO2 + Acyl-carrier protein (R04963, EC 2.3.1.179). Catalysed by 3-oxoacyl-[acyl-carrier-protein] synthase II: fabF.
Step 18: 3-Oxododecanoyl-[acp] <=> (3R)-3-Hydroxydodecanoyl-[acyl-carrier protein]. (3R)-3-Hydroxydodecanoyl-[acyl-carrier protein] + NADP+ <=> 3-Oxododecanoyl-[acp] + NADPH + H+ (R04964, EC 1.1.1.100). Catalysed by 3-oxoacyl-[acyl-carrier protein] reductase: fabG, C1X05_08070, C1X05_09625, C1X05_10860.
Step 19: (3R)-3-Hydroxydodecanoyl-[acyl-carrier protein] <=> trans-Dodec-2-enoyl-[acp]. (3R)-3-Hydroxydodecanoyl-[acyl-carrier protein] <=> trans-Dodec-2-enoyl-[acp] + H2O (R04965, EC 4.2.1.59). Catalysed by 3-hydroxyacyl-[acyl-carrier-protein] dehydratase: fabZ.
Step 20: trans-Dodec-2-enoyl-[acp] <=> Dodecanoyl-[acyl-carrier protein]. Dodecanoyl-[acyl-carrier protein] + NAD+ <=> trans-Dodec-2-enoyl-[acp] + NADH + H+ (R04724, EC 1.3.1.9). Catalysed by enoyl-[acyl-carrier protein] reductase / trans-2-enoyl-CoA reductase (NAD+): C1X05_11410.
Step 21: Dodecanoyl-[acyl-carrier protein] + Malonyl-[acyl-carrier protein] <=> 3-Oxotetradecanoyl-[acp]. Dodecanoyl-[acyl-carrier protein] + Malonyl-[acyl-carrier protein] <=> 3-Oxotetradecanoyl-[acp] + CO2 + Acyl-carrier protein (R04726, EC 2.3.1.179). Catalysed by 3-oxoacyl-[acyl-carrier-protein] synthase II: fabF.
Step 22: 3-Oxotetradecanoyl-[acp] <=> (3R)-3-Hydroxytetradecanoyl-[acyl-carrier protein]. (3R)-3-Hydroxytetradecanoyl-[acyl-carrier protein] + NADP+ <=> 3-Oxotetradecanoyl-[acp] + NADPH + H+ (R04566, EC 1.1.1.100). Catalysed by 3-oxoacyl-[acyl-carrier protein] reductase: fabG, C1X05_08070, C1X05_09625, C1X05_10860.
Step 23: (3R)-3-Hydroxytetradecanoyl-[acyl-carrier protein] <=> trans-Tetradec-2-enoyl-[acp]. (3R)-3-Hydroxytetradecanoyl-[acyl-carrier protein] <=> trans-Tetradec-2-enoyl-[acp] + H2O (R04568, EC 4.2.1.59). Catalysed by 3-hydroxyacyl-[acyl-carrier-protein] dehydratase: fabZ.
Step 24: trans-Tetradec-2-enoyl-[acp] <=> Tetradecanoyl-[acp]. Tetradecanoyl-[acp] + NAD+ <=> trans-Tetradec-2-enoyl-[acp] + NADH + H+ (R04966, EC 1.3.1.9). Catalysed by enoyl-[acyl-carrier protein] reductase / trans-2-enoyl-CoA reductase (NAD+): C1X05_11410.
Step 25: Tetradecanoyl-[acp] + Malonyl-[acyl-carrier protein] <=> 3-Oxohexadecanoyl-[acp]. Tetradecanoyl-[acp] + Malonyl-[acyl-carrier protein] <=> 3-Oxohexadecanoyl-[acp] + CO2 + Acyl-carrier protein (R04968, EC 2.3.1.179). Catalysed by 3-oxoacyl-[acyl-carrier-protein] synthase II: fabF.
Step 26: 3-Oxohexadecanoyl-[acp] <=> (3R)-3-Hydroxypalmitoyl-[acyl-carrier protein]. (3R)-3-Hydroxypalmitoyl-[acyl-carrier protein] + NADP+ <=> 3-Oxohexadecanoyl-[acp] + NADPH + H+ (R04543, EC 1.1.1.100). Catalysed by 3-oxoacyl-[acyl-carrier protein] reductase: fabG, C1X05_08070, C1X05_09625, C1X05_10860.
Step 27: (3R)-3-Hydroxypalmitoyl-[acyl-carrier protein] <=> trans-Hexadec-2-enoyl-[acp]. (3R)-3-Hydroxypalmitoyl-[acyl-carrier protein] <=> trans-Hexadec-2-enoyl-[acp] + H2O (R04544, EC 4.2.1.59). Catalysed by 3-hydroxyacyl-[acyl-carrier-protein] dehydratase: fabZ.
Step 28: trans-Hexadec-2-enoyl-[acp] <=> Hexadecanoyl-[acp]. Hexadecanoyl-[acp] + NAD+ <=> trans-Hexadec-2-enoyl-[acp] + NADH + H+ (R04969, EC 1.3.1.9). Catalysed by enoyl-[acyl-carrier protein] reductase / trans-2-enoyl-CoA reductase (NAD+): C1X05_11410.

Reaction sequence 2 (genes listed for only part of it):
Step 1: Acetyl-CoA + Oxaloacetate <=> Citrate. Citrate + CoA <=> Acetyl-CoA + H2O + Oxaloacetate (R00351, EC 2.3.3.1, 2.3.3.5). Catalysed by citrate synthase: C1X05_04895.
Step 2: Citrate <=> Isocitrate. Citrate <=> cis-Aconitate + H2O (R01325, EC 4.2.1.3). Catalysed by aconitate hydratase: acnA (C1X05_13755). Then: Isocitrate <=> cis-Aconitate + H2O (R01900, EC 4.2.1.3). Catalysed by aconitate hydratase: acnA. Alternatively: Citrate <=> Isocitrate (R01324, EC 4.2.1.3). Catalysed by aconitate hydratase: acnA.
Step 3: Isocitrate <=> 2-Oxoglutarate. Isocitrate + NADP+ <=> Oxalosuccinate + NADPH + H+ (R01899, EC 1.1.1.42). Catalysed by isocitrate dehydrogenase: C1X05_04900. Then: Oxalosuccinate <=> 2-Oxoglutarate + CO2 (R00268, EC 1.1.1.42). Catalysed by isocitrate dehydrogenase: C1X05_04900. Alternatively: Isocitrate + NADP+ <=> 2-Oxoglutarate + CO2 + NADPH + H+ (R00267, EC 1.1.1.42). Catalysed by isocitrate dehydrogenase: C1X05_04900. Alternatively: Isocitrate + NAD+ <=> 2-Oxoglutarate + CO2 + NADH + H+ (R00709, EC 1.1.1.41). Catalysed by isocitrate dehydrogenase (NAD+): C1X05_13160.
Step 4: 2-Oxoglutarate + Enzyme N6-(lipoyl)lysine => [Dihydrolipoyllysine-residue succinyltransferase] S-succinyldihydrolipoyllysine. Reaction R00621 then R03316 or R01700. No gene is listed for this step.
Step 5: [Dihydrolipoyllysine-residue succinyltransferase] S-succinyldihydrolipoyllysine => Succinyl-CoA + Enzyme N6-(dihydrolipoyl)lysine. Reaction R02570. No gene is listed for this step.
Step 6: Enzyme N6-(dihydrolipoyl)lysine <=> Enzyme N6-(lipoyl)lysine. Enzyme N6-(dihydrolipoyl)lysine + NAD+ <=> Enzyme N6-(lipoyl)lysine + NADH + H+ (R07618, EC 1.8.1.4). Catalysed by dihydrolipoyl dehydrogenase: lpdA (C1X05_06725), lpdA (C1X05_13825).
* Alternative to steps 4-5: 2-Oxoglutarate <=> Succinyl-CoA. 2 Reduced ferredoxin + Succinyl-CoA + CO2 + 2 H+ <=> 2 Oxidized ferredoxin + 2-Oxoglutarate + CoA (R01197, EC 1.2.7.11, 1.2.7.3). Catalysed by 2-oxoglutarate/2-oxoacid ferredoxin oxidoreductase subunit alpha: C1X05_09520; 2-oxoglutarate/2-oxoacid ferredoxin oxidoreductase subunit beta: C1X05_09515.
Step 7: Succinyl-CoA <=> Succinate. ATP + Succinate + CoA <=> ADP + Orthophosphate + Succinyl-CoA (R00405, EC 6.2.1.5). Catalysed by succinyl-CoA synthetase alpha subunit: C1X05_10335; succinyl-CoA synthetase beta subunit: C1X05_10340.
Step 8: Succinate <=> Fumarate. Quinone + Succinate <=> Hydroquinone + Fumarate (R02164, EC 1.3.5.1). Catalysed by succinate dehydrogenase flavoprotein subunit: C1X05_05405; succinate dehydrogenase iron-sulfur subunit: C1X05_05410; succinate dehydrogenase cytochrome b subunit: C1X05_05400.
Step 9: Fumarate <=> (S)-Malate. (S)-Malate <=> Fumarate + H2O (R01082, EC 4.2.1.2). Catalysed by fumarate hydratase, class I: C1X05_05425.
Step 10: (S)-Malate <=> Oxaloacetate. (S)-Malate + NAD+ <=> Oxaloacetate + NADH + H+ (R00342, EC 1.1.1.37). Catalysed by malate dehydrogenase: mdh (C1X05_04905). Alternatively: (S)-Malate + Quinone <=> Oxaloacetate + Hydroquinone (R00361, EC 1.1.5.4). Catalysed by malate dehydrogenase (quinone): C1X05_12385.

Reaction sequence 3:
Step 1: Pyruvate <=> (S)-2-Acetolactate. (S)-2-Acetolactate + CO2 <=> 2 Pyruvate (R00226, EC 2.2.1.6). Catalysed by acetolactate synthase I/II/III large subunit: ilvB (C1X05_10200); acetolactate synthase I/III small subunit: ilvN (C1X05_10195).
Step 2: (S)-2-Acetolactate <=> 3-Hydroxy-3-methyl-2-oxobutanoic acid (R05071, EC 1.1.1.86). Catalysed by ketol-acid reductoisomerase: C1X05_10190.
Step 3: 3-Hydroxy-3-methyl-2-oxobutanoic acid => (R)-2,3-Dihydroxy-3-methylbutanoate. (R)-2,3-Dihydroxy-3-methylbutanoate + NADP+ <=> 3-Hydroxy-3-methyl-2-oxobutanoic acid + NADPH + H+ (R04440, EC 1.1.1.86). Catalysed by ketol-acid reductoisomerase: C1X05_10190.
* Alternative to steps 2-3: (S)-2-Acetolactate => (R)-2,3-Dihydroxy-3-methylbutanoate. (R)-2,3-Dihydroxy-3-methylbutanoate + NADP+ <=> (S)-2-Acetolactate + NADPH + H+ (R04439, EC 1.1.1.86). Catalysed by ketol-acid reductoisomerase: C1X05_10190.
Step 4: (R)-2,3-Dihydroxy-3-methylbutanoate <=> 3-Methyl-2-oxobutanoic acid. (R)-2,3-Dihydroxy-3-methylbutanoate <=> 3-Methyl-2-oxobutanoic acid + H2O (R04441, EC 4.2.1.9). Catalysed by dihydroxy-acid dehydratase: ilvD (C1X05_10180).
Step 5: 3-Methyl-2-oxobutanoic acid <=> L-Valine. L-Valine + 2-Oxoglutarate <=> 3-Methyl-2-oxobutanoic acid + L-Glutamate (R01214, EC 2.6.1.42). Catalysed by branched-chain amino acid aminotransferase: ilvE (C1X05_06220).
Step 6: New starting compound: 2-Oxobutanoate <=> (S)-2-Aceto-2-hydroxybutanoate. Pyruvate + 2-Oxobutanoate <=> (S)-2-Aceto-2-hydroxybutanoate + CO2 (R08648, EC 2.2.1.6). Catalysed by acetolactate synthase I/II/III large subunit: ilvB; acetolactate synthase I/III small subunit: ilvN.
Step 7: (S)-2-Aceto-2-hydroxybutanoate <=> (R)-3-Hydroxy-3-methyl-2-oxopentanoate (R05069, EC 1.1.1.86). Catalysed by ketol-acid reductoisomerase: C1X05_10190.
Step 8: (R)-3-Hydroxy-3-methyl-2-oxopentanoate => (R)-2,3-Dihydroxy-3-methylpentanoate. (R)-2,3-Dihydroxy-3-methylpentanoate + NADP+ <=> (R)-3-Hydroxy-3-methyl-2-oxopentanoate + NADPH + H+ (R05068, EC 1.1.1.86). Catalysed by ketol-acid reductoisomerase: C1X05_10190.
Step 9: (R)-2,3-Dihydroxy-3-methylpentanoate <=> (S)-3-Methyl-2-oxopentanoic acid. (R)-2,3-Dihydroxy-3-methylpentanoate <=> (S)-3-Methyl-2-oxopentanoic acid + H2O (R05070, EC 4.2.1.9). Catalysed by dihydroxy-acid dehydratase: ilvD.
Step 10: (S)-3-Methyl-2-oxopentanoic acid <=> L-Isoleucine. L-Isoleucine + 2-Oxoglutarate <=> (S)-3-Methyl-2-oxopentanoic acid + L-Glutamate (R02199, EC 2.6.1.42). Catalysed by branched-chain amino acid aminotransferase: ilvE.

Reaction sequence 4:
Step 1: 5-Phospho-alpha-D-ribose 1-diphosphate + L-Glutamine <=> 5-Phosphoribosylamine. 5-Phosphoribosylamine + Diphosphate + L-Glutamate <=> L-Glutamine + 5-Phospho-alpha-D-ribose 1-diphosphate + H2O (R01072, EC 2.4.2.14). Catalysed by amidophosphoribosyltransferase: C1X05_02125.
Step 2: 5-Phosphoribosylamine <=> 5'-Phosphoribosylglycinamide. ATP + 5-Phosphoribosylamine + Glycine <=> ADP + Orthophosphate + 5'-Phosphoribosylglycinamide (R04144, EC 6.3.4.13). Catalysed by phosphoribosylamine---glycine ligase: C1X05_02150.
Step 3: 5'-Phosphoribosylglycinamide <=> 5'-Phosphoribosyl-N-formylglycinamide. 10-Formyltetrahydrofolate + 5'-Phosphoribosylglycinamide <=> Tetrahydrofolate + 5'-Phosphoribosyl-N-formylglycinamide (R04325, EC 2.1.2.2). Catalysed by phosphoribosylglycinamide formyltransferase 1: C1X05_02135.
Step 4: 5'-Phosphoribosyl-N-formylglycinamide <=> 2-(Formamido)-N1-(5'-phosphoribosyl)acetamidine. ATP + 5'-Phosphoribosyl-N-formylglycinamide + L-Glutamine + H2O <=> ADP + Orthophosphate + 2-(Formamido)-N1-(5'-phosphoribosyl)acetamidine + L-Glutamate (R04463, EC 6.3.5.3). Catalysed by phosphoribosylformylglycinamidine synthase subunit PurS: C1X05_02110; phosphoribosylformylglycinamidine synthase subunit PurQ / glutaminase: C1X05_02115; phosphoribosylformylglycinamidine synthase subunit PurL: C1X05_02120.
Step 5: 2-(Formamido)-N1-(5'-phosphoribosyl)acetamidine <=> Aminoimidazole ribotide. ATP + 2-(Formamido)-N1-(5'-phosphoribosyl)acetamidine <=> ADP + Orthophosphate + Aminoimidazole ribotide (R04208, EC 6.3.3.1). Catalysed by phosphoribosylformylglycinamidine cyclo-ligase: C1X05_02130.
Step 6: Aminoimidazole ribotide <=> 5-Carboxyamino-1-(5-phospho-D-ribosyl)imidazole. ATP + Aminoimidazole ribotide + HCO3- <=> ADP + Orthophosphate + 5-Carboxyamino-1-(5-phospho-D-ribosyl)imidazole (R07404, EC 6.3.4.18). Catalysed by 5-(carboxyamino)imidazole ribonucleotide synthase: C1X05_02095.
Step 7: 5-Carboxyamino-1-(5-phospho-D-ribosyl)imidazole <=> 1-(5-Phospho-D-ribosyl)-5-amino-4-imidazolecarboxylate (R07405, EC 5.4.99.18). Catalysed by 5-(carboxyamino)imidazole ribonucleotide mutase: purE (C1X05_02090).
Step 8: 1-(5-Phospho-D-ribosyl)-5-amino-4-imidazolecarboxylate <=> 1-(5'-Phosphoribosyl)-5-amino-4-(N-succinocarboxamide)-imidazole. ATP + 1-(5-Phospho-D-ribosyl)-5-amino-4-imidazolecarboxylate + L-Aspartate <=> ADP + Orthophosphate + 1-(5'-Phosphoribosyl)-5-amino-4-(N-succinocarboxamide)-imidazole (R04591, EC 6.3.2.6). Catalysed by phosphoribosylaminoimidazole-succinocarboxamide synthase: C1X05_02105.
Step 9: 1-(5'-Phosphoribosyl)-5-amino-4-(N-succinocarboxamide)-imidazole <=> 1-(5'-Phosphoribosyl)-5-amino-4-imidazolecarboxamide. 1-(5'-Phosphoribosyl)-5-amino-4-(N-succinocarboxamide)-imidazole <=> Fumarate + 1-(5'-Phosphoribosyl)-5-amino-4-imidazolecarboxamide (R04559, EC 4.3.2.2). Catalysed by adenylosuccinate lyase: C1X05_02100.
Step 10: 1-(5'-Phosphoribosyl)-5-amino-4-imidazolecarboxamide <=> 1-(5'-Phosphoribosyl)-5-formamido-4-imidazolecarboxamide. 10-Formyltetrahydrofolate + 1-(5'-Phosphoribosyl)-5-amino-4-imidazolecarboxamide <=> Tetrahydrofolate + 1-(5'-Phosphoribosyl)-5-formamido-4-imidazolecarboxamide (R04560, EC 2.1.2.3). Catalysed by phosphoribosylaminoimidazolecarboxamide formyltransferase / IMP cyclohydrolase: purH (C1X05_02140).
Step 11: 1-(5'-Phosphoribosyl)-5-formamido-4-imidazolecarboxamide <=> IMP. IMP + H2O <=> 1-(5'-Phosphoribosyl)-5-formamido-4-imidazolecarboxamide (R01127, EC 3.5.4.10). Catalysed by phosphoribosylaminoimidazolecarboxamide formyltransferase / IMP cyclohydrolase: purH.

Reaction sequence 5:
Step 1: L-Methionine <=> S-Adenosyl-L-methionine. Orthophosphate + Diphosphate + S-Adenosyl-L-methionine <=> ATP + L-Methionine + H2O (R00177, EC 2.5.1.6). Catalysed by S-adenosylmethionine synthetase: C1X05_15920.
Step 2: S-Adenosyl-L-methionine <=> S-Adenosylmethioninamine. S-Adenosyl-L-methionine + H+ <=> S-Adenosylmethioninamine + CO2 (R00178, EC 4.1.1.50). Catalysed by S-adenosylmethionine decarboxylase: C1X05_14305.
Step 3: S-Adenosylmethioninamine <=> 5'-Methylthioadenosine. S-Adenosylmethioninamine + Putrescine <=> 5'-Methylthioadenosine + Spermidine (R01920, EC 2.5.1.16). Catalysed by spermidine synthase: C1X05_05745, C1X05_16450.
Step 4: 5'-Methylthioadenosine <=> 5-Methylthio-D-ribose. 5'-Methylthioadenosine + H2O <=> Adenine + 5-Methylthio-D-ribose (R01401, EC 3.2.2.9). Catalysed by adenosylhomocysteine nucleosidase: C1X05_13120.
Step 5: 5-Methylthio-D-ribose <=> S-Methyl-5-thio-D-ribose 1-phosphate. ATP + 5-Methylthio-D-ribose <=> ADP + S-Methyl-5-thio-D-ribose 1-phosphate (R04143, EC 2.7.1.100). Catalysed by 5-methylthioribose kinase: C1X05_12330.
* Alternative to steps 4-5: 5'-Methylthioadenosine <=> S-Methyl-5-thio-D-ribose 1-phosphate. 5'-Methylthioadenosine + Orthophosphate <=> Adenine + S-Methyl-5-thio-D-ribose 1-phosphate (R01402, EC 2.4.2.28). Catalysed by purine-nucleoside/S-methyl-5'-thioadenosine phosphorylase / adenosine deaminase: C1X05_11240.
Step 6: S-Methyl-5-thio-D-ribose 1-phosphate <=> S-Methyl-5-thio-D-ribulose 1-phosphate (R04420, EC 5.3.1.23). Catalysed by methylthioribose-1-phosphate isomerase: mtnA (C1X05_12335).
Step 7: S-Methyl-5-thio-D-ribulose 1-phosphate <=> 2,3-Diketo-5-methylthiopentyl-1-phosphate. S-Methyl-5-thio-D-ribulose 1-phosphate <=> 2,3-Diketo-5-methylthiopentyl-1-phosphate + H2O (R07392, EC 4.2.1.109). Catalysed by methylthioribulose-1-phosphate dehydratase: mtnB (C1X05_12305).
Step 8: 2,3-Diketo-5-methylthiopentyl-1-phosphate <=> 2-Hydroxy-3-keto-5-methylthiopentenyl-1-phosphate (R07393, EC 5.3.2.5). Catalysed by 2,3-diketo-5-methylthiopentyl-1-phosphate enolase: C1X05_12315.
Step 9: 2-Hydroxy-3-keto-5-methylthiopentenyl-1-phosphate <=> 1,2-Dihydroxy-5-(methylthio)pent-1-en-3-one. 2-Hydroxy-3-keto-5-methylthiopentenyl-1-phosphate + H2O <=> 1,2-Dihydroxy-5-(methylthio)pent-1-en-3-one + Orthophosphate (R07394, EC 3.1.3.87). Catalysed by 2-hydroxy-3-keto-5-methylthiopentenyl-1-phosphate phosphatase: C1X05_12310.
Step 10: 1,2-Dihydroxy-5-(methylthio)pent-1-en-3-one <=> 4-Methylthio-2-oxobutanoic acid. 1,2-Dihydroxy-5-(methylthio)pent-1-en-3-one + Oxygen <=> 4-Methylthio-2-oxobutanoic acid + Formate (R07364, EC 1.13.11.54). Catalysed by 1,2-dihydroxy-3-keto-5-methylthiopentene dioxygenase: C1X05_12300.
Step 11: 4-Methylthio-2-oxobutanoic acid => L-Methionine. L-Glutamine + 4-Methylthio-2-oxobutanoic acid <=> 2-Oxoglutaramate + L-Methionine (R12507, EC 2.6.1.117). Catalysed by L-glutamine---4-(methylsulfanyl)-2-oxobutanoate aminotransferase: C1X05_12320.

Reaction sequence 6:
Step 1: alpha-D-Glucose <=> alpha-D-Glucose 6-phosphate. ATP + alpha-D-Glucose <=> ADP + alpha-D-Glucose 6-phosphate (R01786, EC 2.7.1.2). Catalysed by glucokinase: C1X05_09300, C1X05_15375.
Step 2: alpha-D-Glucose 6-phosphate <=> D-Fructose 6-phosphate (R13199, EC 5.3.1.9). Catalysed by glucose-6-phosphate isomerase: C1X05_11100.
Step 3: D-Fructose 6-phosphate <=> D-Fructose 1,6-bisphosphate. ATP + D-Fructose 6-phosphate <=> ADP + D-Fructose 1,6-bisphosphate (R00756, EC 2.7.1.11). Catalysed by 6-phosphofructokinase 1: pfkA (C1X05_04870).
Step 4: D-Fructose 1,6-bisphosphate <=> Glycerone phosphate + D-Glyceraldehyde 3-phosphate (R01068, EC 4.1.2.13). Catalysed by fructose-bisphosphate aldolase, class II: fba (C1X05_16275).
Step 5: Glycerone phosphate <=> D-Glyceraldehyde 3-phosphate. D-Glyceraldehyde 3-phosphate <=> Glycerone phosphate (R01015, EC 5.3.1.1). Catalysed by triosephosphate isomerase (TIM): C1X05_15255.
Step 6: D-Glyceraldehyde 3-phosphate <=> 3-Phospho-D-glyceroyl phosphate. D-Glyceraldehyde 3-phosphate + Orthophosphate + NAD+ <=> 3-Phospho-D-glyceroyl phosphate + NADH + H+ (R01061, EC 1.2.1.12, 1.2.1.59). Catalysed by glyceraldehyde 3-phosphate dehydrogenase (phosphorylating): gap (C1X05_15265); glyceraldehyde-3-phosphate dehydrogenase (NAD(P)+) (phosphorylating): C1X05_04980. Alternatively: D-Glyceraldehyde 3-phosphate + Orthophosphate + NADP+ <=> 3-Phospho-D-glyceroyl phosphate + NADPH + H+ (R01063, EC 1.2.1.59). Catalysed by glyceraldehyde-3-phosphate dehydrogenase (NAD(P)+) (phosphorylating): C1X05_04980.
Step 7: 3-Phospho-D-glyceroyl phosphate <=> 3-Phospho-D-glycerate. ATP + 3-Phospho-D-glycerate <=> ADP + 3-Phospho-D-glyceroyl phosphate (R01512, EC 2.7.2.3). Catalysed by phosphoglycerate kinase: pgk (C1X05_15260).
Step 8: 3-Phospho-D-glycerate <=> 2-Phospho-D-glycerate. 2-Phospho-D-glycerate <=> 3-Phospho-D-glycerate (R01518, EC 5.4.2.11, 5.4.2.12). Catalysed by 2,3-bisphosphoglycerate-dependent phosphoglycerate mutase: C1X05_09735; 2,3-bisphosphoglycerate-independent phosphoglycerate mutase: C1X05_14325, C1X05_15250.
Step 9: 2-Phospho-D-glycerate <=> Phosphoenolpyruvate. 2-Phospho-D-glycerate <=> Phosphoenolpyruvate + H2O (R00658, EC 4.2.1.11). Catalysed by enolase 1/2/3: C1X05_15245.
Step 10: Phosphoenolpyruvate <=> Pyruvate. ATP + Pyruvate <=> ADP + Phosphoenolpyruvate (R00200, EC 2.7.1.40). Catalysed by pyruvate kinase: pyk (C1X05_04875).

Reaction sequence 7:
Step 1: Cob(II)yrinate a,c diamide <=> Adenosyl cobyrinate a,c diamide. 2 ATP + 2 Cob(II)yrinate a,c diamide + [Reduced NADPH---hemoprotein reductase] <=> 2 Triphosphate + 2 Adenosyl cobyrinate a,c diamide + [Oxidized NADPH---hemoprotein reductase] (R12184, EC 2.5.1.17). Catalysed by cob(I)alamin adenosyltransferase: C1X05_13915; cob(I)alamin adenosyltransferase: cobO (C1X05_07800).
Step 2: Adenosyl cobyrinate a,c diamide <=> Adenosyl cobyrinate hexaamide. Adenosyl cobyrinate a,c diamide + 4 L-Glutamine + 4 ATP + 4 H2O <=> Adenosyl cobyrinate hexaamide + 4 L-Glutamate + 4 Orthophosphate + 4 ADP (R05225, EC 6.3.5.10). Catalysed by adenosylcobyric acid synthase: C1X05_08195.
Step 3: Adenosyl cobyrinate hexaamide <=> Adenosyl cobinamide. ATP + Adenosyl cobyrinate hexaamide + (R)-1-Aminopropan-2-ol <=> ADP + Orthophosphate + Adenosyl cobinamide (R07302, EC 6.3.1.10). Catalysed by adenosylcobinamide-phosphate synthase: cobD (C1X05_13250).
Step 4: Adenosyl cobinamide <=> Adenosyl cobinamide phosphate. Adenosyl cobinamide + ATP <=> Adenosyl cobinamide phosphate + ADP (R05221, EC 2.7.1.156). Catalysed by adenosylcobinamide kinase / adenosylcobinamide-phosphate guanylyltransferase: C1X05_13270. Alternatively: Adenosyl cobinamide + GTP <=> Adenosyl cobinamide phosphate + GDP (R06558, EC 2.7.1.156). Catalysed by adenosylcobinamide kinase / adenosylcobinamide-phosphate guanylyltransferase: C1X05_13270.
* Alternative to steps 3-4: Adenosyl cobyrinate hexaamide <=> Adenosyl cobinamide phosphate. Adenosyl cobyrinate hexaamide + D-1-Aminopropan-2-ol O-phosphate + ATP <=> Adenosyl cobinamide phosphate + ADP + Orthophosphate (R06529, EC 6.3.1.10). Catalysed by adenosylcobinamide-phosphate synthase: cobD.
Step 5: Adenosyl cobinamide phosphate <=> Adenosine-GDP-cobinamide. Adenosyl cobinamide phosphate + GTP <=> Adenosine-GDP-cobinamide + Diphosphate (R05222, EC 2.7.7.62). Catalysed by adenosylcobinamide kinase / adenosylcobinamide-phosphate guanylyltransferase: C1X05_13270.
Step 6: New starting compound: Dimethylbenzimidazole <=> N1-(5-Phospho-alpha-D-ribosyl)-5,6-dimethylbenzimidazole. Nicotinate D-ribonucleotide + Dimethylbenzimidazole <=> Nicotinate + N1-(5-Phospho-alpha-D-ribosyl)-5,6-dimethylbenzimidazole + H+ (R04148, EC 2.4.2.21). Catalysed by nicotinate-nucleotide--dimethylbenzimidazole phosphoribosyltransferase: cobT (C1X05_13285).
Step 7: N1-(5-Phospho-alpha-D-ribosyl)-5,6-dimethylbenzimidazole <=> alpha-Ribazole. N1-(5-Phospho-alpha-D-ribosyl)-5,6-dimethylbenzimidazole + H2O <=> alpha-Ribazole + Orthophosphate (R04594, EC 3.1.3.73). Catalysed by alpha-ribazole phosphatase: C1X05_13260.
Step 8: Adenosine-GDP-cobinamide + alpha-Ribazole <=> Cobamide coenzyme. Cobamide coenzyme + GMP <=> Adenosine-GDP-cobinamide + alpha-Ribazole (R05223, EC 2.7.8.26). Catalysed by adenosylcobinamide-GDP ribazoletransferase: cobS (C1X05_13265).

Reaction sequence 8:
Step 1: GTP <=> 2,5-Diamino-6-(5-phospho-D-ribosylamino)pyrimidin-4(3H)-one. GTP + 4 H2O <=> Formate + 2,5-Diamino-6-(5-phospho-D-ribosylamino)pyrimidin-4(3H)-one + 2 Orthophosphate (R00425, EC 3.5.4.25). Catalysed by 3,4-dihydroxy 2-butanone 4-phosphate synthase / GTP cyclohydrolase II: C1X05_06955.
Step 2: 2,5-Diamino-6-(5-phospho-D-ribosylamino)pyrimidin-4(3H)-one <=> 5-Amino-6-(5'-phosphoribosylamino)uracil. 2,5-Diamino-6-(5-phospho-D-ribosylamino)pyrimidin-4(3H)-one + H2O <=> 5-Amino-6-(5'-phosphoribosylamino)uracil + Ammonia (R03459, EC 3.5.4.26). Catalysed by diaminohydroxyphosphoribosylaminopyrimidine deaminase / 5-amino-6-(5-phosphoribosylamino)uracil reductase: ribD (C1X05_06945).
Step 3: 5-Amino-6-(5'-phosphoribosylamino)uracil <=> 5-Amino-6-(5'-phospho-D-ribitylamino)uracil. 5-Amino-6-(5'-phospho-D-ribitylamino)uracil + NADP+ <=> 5-Amino-6-(5'-phosphoribosylamino)uracil + NADPH + H+ (R03458, EC 1.1.1.193). Catalysed by diaminohydroxyphosphoribosylaminopyrimidine deaminase / 5-amino-6-(5-phosphoribosylamino)uracil reductase: ribD.
Step 4: 5-Amino-6-(5'-phospho-D-ribitylamino)uracil <=> 5-Amino-6-(1-D-ribitylamino)uracil. 5-Amino-6-(5'-phospho-D-ribitylamino)uracil + H2O <=> 5-Amino-6-(1-D-ribitylamino)uracil + Orthophosphate (R07280, EC 3.1.3.104). Catalysed by 5-amino-6-(5-phospho-D-ribitylamino)uracil phosphatase: C1X05_04095.
Step 5: New starting compound: D-Ribulose 5-phosphate <=> L-3,4-Dihydroxybutan-2-one 4-phosphate. D-Ribulose 5-phosphate <=> L-3,4-Dihydroxybutan-2-one 4-phosphate + Formate (R07281, EC 4.1.99.12). Catalysed by 3,4-dihydroxy 2-butanone 4-phosphate synthase / GTP cyclohydrolase II: C1X05_06955.
Step 6: 5-Amino-6-(1-D-ribitylamino)uracil + L-3,4-Dihydroxybutan-2-one 4-phosphate <=> 6,7-Dimethyl-8-(D-ribityl)lumazine. 5-Amino-6-(1-D-ribitylamino)uracil + L-3,4-Dihydroxybutan-2-one 4-phosphate <=> 6,7-Dimethyl-8-(D-ribityl)lumazine + 2 H2O + Orthophosphate (R04457, EC 2.5.1.78). Catalysed by 6,7-dimethyl-8-ribityllumazine synthase: C1X05_06960.
Step 7: 6,7-Dimethyl-8-(D-ribityl)lumazine <=> Riboflavin. 2 6,7-Dimethyl-8-(D-ribityl)lumazine <=> Riboflavin + 5-Amino-6-(1-D-ribitylamino)uracil (R00066, EC 2.5.1.9). Catalysed by riboflavin synthase: C1X05_06950.
Step 8: Riboflavin <=> FMN. ATP + Riboflavin <=> ADP + FMN (R00549, EC 2.7.1.26). Catalysed by riboflavin kinase / FMN adenylyltransferase: C1X05_09855.
Step 9: FMN <=> FAD. ATP + FMN <=> Diphosphate + FAD (R00161, EC 2.7.7.2). Catalysed by riboflavin kinase / FMN adenylyltransferase: C1X05_09855.

Reaction sequence 9:
Step 1: Oxaloacetate <=> Phosphoenolpyruvate. ATP + Oxaloacetate <=> ADP + Phosphoenolpyruvate + CO2 (R00341, EC 4.1.1.49). Catalysed by phosphoenolpyruvate carboxykinase (ATP): pckA (C1X05_13870).
Step 2: Phosphoenolpyruvate <=> 2-Phospho-D-glycerate. Reaction R00658 (C1X05_15245), as in step 9 of reaction sequence 6.
Step 3: 2-Phospho-D-glycerate <=> 3-Phospho-D-glycerate. Reaction R01518 (C1X05_09735, C1X05_14325, C1X05_15250), as in step 8 of reaction sequence 6.
Step 4: 3-Phospho-D-glycerate <=> 3-Phospho-D-glyceroyl phosphate. Reaction R01512 (pgk), as in step 7 of reaction sequence 6.
Step 5: 3-Phospho-D-glyceroyl phosphate <=> D-Glyceraldehyde 3-phosphate. Reaction R01061 (gap, C1X05_04980), as in step 6 of reaction sequence 6. Alternatively: Reaction R01063 (C1X05_04980), as in step 6 of reaction sequence 6.
Step 6: D-Glyceraldehyde 3-phosphate <=> Glycerone phosphate. Reaction R01015 (C1X05_15255), as in step 5 of reaction sequence 6.
Step 7: Glycerone phosphate + D-Glyceraldehyde 3-phosphate <=> D-Fructose 1,6-bisphosphate. Reaction R01068 (fba), as in step 4 of reaction sequence 6.
Step 8: D-Fructose 1,6-bisphosphate <=> D-Fructose 6-phosphate. D-Fructose 1,6-bisphosphate + H2O <=> D-Fructose 6-phosphate + Orthophosphate (R00762, EC 3.1.3.11). Catalysed by fructose-1,6-bisphosphatase II: glpX (C1X05_16265).

Reaction sequence 10:
Step 1: L-Aspartate <=> 4-Phospho-L-aspartate. ATP + L-Aspartate <=> ADP + 4-Phospho-L-aspartate (R00480, EC 2.7.2.4). Catalysed by aspartate kinase: C1X05_05380, C1X05_09800.
Step 2: 4-Phospho-L-aspartate <=> L-Aspartate 4-semialdehyde. L-Aspartate 4-semialdehyde + Orthophosphate + NADP+ <=> 4-Phospho-L-aspartate + NADPH + H+ (R02291, EC 1.2.1.11). Catalysed by aspartate-semialdehyde dehydrogenase: C1X05_09805.
Step 3: L-Aspartate 4-semialdehyde <=> L-Homoserine. L-Homoserine + NAD+ <=> L-Aspartate 4-semialdehyde + NADH + H+ (R01773, EC 1.1.1.3). Catalysed by homoserine dehydrogenase: C1X05_04175, C1X05_13395. Alternatively: L-Homoserine + NADP+ <=> L-Aspartate 4-semialdehyde + NADPH + H+ (R01775, EC 1.1.1.3). Catalysed by homoserine dehydrogenase: C1X05_04175, C1X05_13395.

The pathway described above: Metabolic pathways - Laceyella sacchari
KEGG pathway lfb01100
Class: Pathway map
